One subsystem of EMBL GEMs Prevotella brevis ATCC 19188, a genome-scale metabolic model of Prevotella brevis ATCC 19188: 4 reactions and 7 genes.
The model file names no subsystems; reactions are grouped by the subsystem or pathway that their identifiers have in BiGG, VMH, KEGG or MetaCyc, so a group may be only a fragment of its pathway.

- 2 H+ [cytosol] + 0.5 O2 [cytosol] + Ubiquinol-8 [cytosol] => H2O [cytosol] + Ubiquinone-8 [cytosol] + 2 H+ [extracellular space]. Cytochrome oxidase bd (ubiquinol-8: 2 protons), encoded by WP_027454628.1 and WP_044109011.1.
- 2 H+ [cytosol] + 0.5 O2 [cytosol] + Ubiquinol-8 [cytosol] => H2O [cytosol] + Ubiquinone-8 [cytosol] + 2 H+ [periplasm]. Cytochrome oxidase bd (ubiquinol-8: 2 protons) (periplasm), encoded by WP_027454628.1 and WP_044109011.1.
- H+ + NADH + Ubiquinone-8 => NAD+ + Ubiquinol-8 in the cytosol. NADH dehydrogenase (ubiquinone-8 ), encoded by WP_027450011.1.
- H+ + NADPH + Oxidized thioredoxin => NADP+ + Reduced thioredoxin in the cytosol. Thioredoxin reductase (NADPH) (EC 1.8.1.9), encoded by WP_027451015.1 or WP_052342061.1 or WP_081778328.1 or (WP_027449039.1 and WP_027451015.1).

Subsystem: Oxidative Phosphorylation